One subsystem of Recon2.v04 (opencobra/cobratoolbox), a genome-scale metabolic model of Homo sapiens: 8 reactions and 3 genes.

1. Itaconate--CoA ligase (GDP-forming), mitochondrial, EC 6.2.1.4
   CoA + GTP + itaconate(2-) <=> phosphate + GDP + itaconyl-CoA(5-)  (mitochondrion)
   Genes: SUCLG1 and SUCLG2
   Evidence: PMID 13783048

2. L-Citramalyl-CoA hydro-lyase, mitochondrial, EC 4.2.1.56
   H2O + itaconyl-CoA(5-) <=> (3S)-citramalyl-CoA(5-)  (mitochondrion)
   Evidence: PMID 13502348, 13783048

3. L-Citramalyl-CoA pyruvate-lyase, EC 4.1.3.25
   (3S)-citramalyl-CoA(5-) => pyruvate + Acetyl-CoA  (mitochondrion)
   Evidence: PMID 13783048
   Note: also EC 4.1.3.22 NCD

4. methylglutaconase, mitochondrial
   (3S)-citramalyl-CoA(5-) <=> H2O + Mesaconyl-CoA  (mitochondrion)
   Evidence: PMID 13783048

5. mesaconate--CoA ligase (ADP-forming), mitochondrial, EC 6.2.1.5
   CoA + ATP + Mesaconate <=> ADP + phosphate + Mesaconyl-CoA  (mitochondrion)
   Genes: SUCLG1 and SUCLA2
   Evidence: PMID 13783048

6. mesaconate--CoA ligase (GDP-forming), EC 6.2.1.4
   CoA + GTP + Mesaconate <=> phosphate + GDP + Mesaconyl-CoA  (mitochondrion)
   Genes: SUCLG1 and SUCLG2
   Evidence: PMID 13783048

7. Mesaconyl-CoA pyruvate-lyase, EC 4.1.3.25
   H2O + Mesaconyl-CoA => pyruvate + Acetyl-CoA  (mitochondrion)
   Evidence: PMID 13783048
   Note: also EC 4.1.3.22 NCD

8. Itaconate--CoA ligase (ADP-forming), mitochondrial, EC 6.2.1.5
   CoA + ATP + itaconate(2-) <=> ADP + phosphate + itaconyl-CoA(5-)  (mitochondrion)
   Genes: SUCLG1 and SUCLA2
   Evidence: PMID 13783048

Subsystem: C5-branched dibasic acid metabolism